A KEGG organism pathway
Organism: Flavihumibacter fluvii (Prokaryotes > Bacteria > Bacteroidota > Flavihumibacter)
The steps and any description are KEGG's general ones. This genome's genes are matched to them by orthology.

Reaction sequence 1:
(1) ADP => dADP. dADP + Thioredoxin disulfide + H2O <=> Thioredoxin + ADP (R02017, EC 1.17.4.1). Catalysed by ribonucleoside-diphosphate reductase alpha chain: KJS93_13665, KJS93_18250; ribonucleoside-diphosphate reductase beta chain: KJS93_18245.
(2) dADP <=> dATP. ATP + dADP <=> ADP + dATP (R01137, EC 2.7.4.6). Catalysed by nucleoside-diphosphate kinase: KJS93_06590.
(3) New starting compound: GDP => dGDP. dGDP + Thioredoxin disulfide + H2O <=> GDP + Thioredoxin (R02019, EC 1.17.4.1). Catalysed by ribonucleoside-diphosphate reductase alpha chain: KJS93_13665, KJS93_18250; ribonucleoside-diphosphate reductase beta chain: KJS93_18245.
(4) dGDP <=> dGTP. ATP + dGDP <=> ADP + dGTP (R01857, EC 2.7.4.6). Catalysed by nucleoside-diphosphate kinase: KJS93_06590.
(5) New starting compound: CDP => dCDP. dCDP + Thioredoxin disulfide + H2O <=> Thioredoxin + CDP (R02024, EC 1.17.4.1). Catalysed by ribonucleoside-diphosphate reductase alpha chain: KJS93_13665, KJS93_18250; ribonucleoside-diphosphate reductase beta chain: KJS93_18245.
(6) dCDP <=> dCTP. ATP + dCDP <=> ADP + dCTP (R02326, EC 2.7.4.6). Catalysed by nucleoside-diphosphate kinase: KJS93_06590.
(7) New starting compound: UDP <=> dUDP. dUDP + Thioredoxin disulfide + H2O <=> Thioredoxin + UDP (R02018, EC 1.17.4.1). Catalysed by ribonucleoside-diphosphate reductase alpha chain: KJS93_13665, KJS93_18250; ribonucleoside-diphosphate reductase beta chain: KJS93_18245.
(8) dUDP <=> dUTP. ATP + dUDP <=> ADP + dUTP (R02331, EC 2.7.4.6). Catalysed by nucleoside-diphosphate kinase: KJS93_06590.

Reaction sequence 2:
(1) IMP => Xanthosine 5'-phosphate. IMP + NAD+ + H2O <=> Xanthosine 5'-phosphate + NADH + H+ (R01130, EC 1.1.1.205). Catalysed by IMP dehydrogenase: guaB (KJS93_01665).
(2) Xanthosine 5'-phosphate => GMP. ATP + Xanthosine 5'-phosphate + Ammonia <=> AMP + Diphosphate + GMP (R01230, EC 6.3.5.2). Catalysed by GMP synthase (glutamine-hydrolysing): guaA (KJS93_10940). Alternatively: ATP + Xanthosine 5'-phosphate + L-Glutamine + H2O <=> AMP + Diphosphate + GMP + L-Glutamate (R01231, EC 6.3.5.2). Catalysed by GMP synthase (glutamine-hydrolysing): guaA.
(3) GMP <=> GDP. ATP + GMP <=> ADP + GDP (R00332, EC 2.7.4.8). Catalysed by guanylate kinase: gmk (KJS93_19395).
(4) GDP <=> GTP. ATP + GDP <=> ADP + GTP (R00330, EC 2.7.4.6). Catalysed by nucleoside-diphosphate kinase: KJS93_06590.

Reaction sequence 3:
(1) UMP <=> UDP. ATP + UMP <=> ADP + UDP (R00158, EC 2.7.4.22). Catalysed by uridylate kinase: pyrH (KJS93_14795).
(2) UDP <=> UTP. ATP + UDP <=> ADP + UTP (R00156, EC 2.7.4.6). Catalysed by nucleoside-diphosphate kinase: KJS93_06590.
(3) UTP => CTP. ATP + UTP + Ammonia <=> ADP + Orthophosphate + CTP (R00571, EC 6.3.4.2). Catalysed by CTP synthase: KJS93_09525. Alternatively: ATP + UTP + L-Glutamine + H2O <=> ADP + Orthophosphate + CTP + L-Glutamate (R00573, EC 6.3.4.2). Catalysed by CTP synthase: KJS93_09525.
(4) CTP <=> CDP. ATP + CDP <=> ADP + CTP (R00570, EC 2.7.4.6). Catalysed by nucleoside-diphosphate kinase: KJS93_06590.

Reaction sequence 4:
(1) IMP => N6-(1,2-Dicarboxyethyl)-AMP. GTP + IMP + L-Aspartate <=> GDP + Orthophosphate + N6-(1,2-Dicarboxyethyl)-AMP (R01135, EC 6.3.4.4). Catalysed by adenylosuccinate synthase: KJS93_21025.
(2) N6-(1,2-Dicarboxyethyl)-AMP => AMP. N6-(1,2-Dicarboxyethyl)-AMP <=> Fumarate + AMP (R01083, EC 4.3.2.2). Catalysed by adenylosuccinate lyase: purB (KJS93_05500).
(3) AMP <=> ADP. ATP + AMP <=> 2 ADP (R00127, EC 2.7.4.3). Catalysed by adenylate kinase: KJS93_17400.
(4) ADP <=> ATP. ATP + NDP <=> ADP + Nucleoside triphosphate (R00331, EC 2.7.4.6). Catalysed by nucleoside-diphosphate kinase: KJS93_06590.

Reaction sequence 5 (genes listed for only part of it):
(1) UDP <=> dUDP. Reaction R02018 (KJS93_13665, KJS93_18250, KJS93_18245), as in step 7 of reaction sequence 1.
(2) dUDP <=> dUTP. Reaction R02331 (KJS93_06590), as in step 8 of reaction sequence 1.
(3) dUTP => dUMP. dUTP + H2O <=> dUMP + Diphosphate (R02100, EC 3.6.1.23). Catalysed by dUTP diphosphatase: dut (KJS93_13170).
(4) dUMP => dTMP. dUMP + 5,10-Methylenetetrahydrofolate <=> Dihydrofolate + dTMP (R02101, EC 2.1.1.45). Catalysed by thymidylate synthase: KJS93_02035.
(5) dTMP => dTDP. Reaction R02094. No gene is listed for this step.
(6) dTDP <=> dTTP. ATP + dTDP <=> ADP + dTTP (R02093, EC 2.7.4.6). Catalysed by nucleoside-diphosphate kinase: KJS93_06590.

Reaction sequence 6 (genes listed for only part of it):
(1) AMP => IMP. Reaction R00181. No gene is listed for this step.
(2) IMP => Inosine. IMP + H2O <=> Inosine + Orthophosphate (R01126, EC 3.1.3.5). Catalysed by 5'-nucleotidase: KJS93_21680; 5'/3'-nucleotidase: surE (KJS93_10980).
(3) From the substrate of step 1: AMP => Adenosine. AMP + H2O <=> Adenosine + Orthophosphate (R00183, EC 3.1.3.5). Catalysed by 5'-nucleotidase: KJS93_21680; 5'/3'-nucleotidase: surE.
(4) Adenosine => Inosine. Adenosine + H2O <=> Inosine + Ammonia (R01560, EC 3.5.4.4). Catalysed by adenosine deaminase: add (KJS93_13485).
(5) Inosine <=> Hypoxanthine. Inosine + Orthophosphate <=> Hypoxanthine + alpha-D-Ribose 1-phosphate (R01863, EC 2.4.2.1). Catalysed by purine-nucleoside phosphorylase: KJS93_04295.
(6) Hypoxanthine => Xanthine. Reaction R01768 or R01769. No gene is listed for this step.
(7) Xanthine => Urate. Reaction R02103 or R02107. No gene is listed for this step.

Reaction sequence 7 (genes listed for only part of it):
(1) GMP => Guanosine. GMP + H2O <=> Guanosine + Orthophosphate (R01227, EC 3.1.3.5). Catalysed by 5'-nucleotidase: KJS93_21680; 5'/3'-nucleotidase: surE.
(2) Guanosine <=> Guanine. Guanosine + Orthophosphate <=> Guanine + alpha-D-Ribose 1-phosphate (R02147, EC 2.4.2.1). Catalysed by purine-nucleoside phosphorylase: KJS93_04295.
(3) Guanine => Xanthine. Reaction R01676. No gene is listed for this step.
(4) Xanthine => Urate. Reaction R02103 or R02107. No gene is listed for this step.

Further reactions:
  AMP => Adenine. AMP + H2O <=> Adenine + D-Ribose 5-phosphate (R00182, EC 3.2.2.4). Catalysed by AMP nucleosidase: KJS93_10865.
  Adenine => Hypoxanthine. Adenine + H2O <=> Hypoxanthine + Ammonia (R01244, EC 3.5.4.2). Catalysed by adenine deaminase: ade (KJS93_12950).
  Hypoxanthine => IMP. IMP + Diphosphate <=> Hypoxanthine + 5-Phospho-alpha-D-ribose 1-diphosphate (R01132, EC 2.4.2.8). Catalysed by hypoxanthine phosphoribosyltransferase: hpt (KJS93_11335).
  dGTP => Deoxyguanosine. dGTP + H2O <=> Deoxyguanosine + Triphosphate (R01856, EC 3.1.5.1). Catalysed by dGTPase: dgt (KJS93_16475).
  dGMP => Deoxyguanosine. dGMP + H2O <=> Deoxyguanosine + Orthophosphate (R01968, EC 3.1.3.5). Catalysed by 5'-nucleotidase: KJS93_21680; 5'/3'-nucleotidase: surE.
  Deoxyguanosine <=> Guanine. Deoxyguanosine + Orthophosphate <=> Guanine + 2-Deoxy-D-ribose 1-phosphate (R01969, EC 2.4.2.1). Catalysed by purine-nucleoside phosphorylase: KJS93_04295.
  Guanine => GMP. GMP + Diphosphate <=> Guanine + 5-Phospho-alpha-D-ribose 1-diphosphate (R01229, EC 2.4.2.8). Catalysed by hypoxanthine phosphoribosyltransferase: hpt.
  dGMP <=> dGDP. ATP + dGMP <=> ADP + dGDP (R02090, EC 2.7.4.8). Catalysed by guanylate kinase: gmk.
  Uracil => UMP. UMP + Diphosphate <=> Uracil + 5-Phospho-alpha-D-ribose 1-diphosphate (R00966, EC 2.4.2.9). Catalysed by uracil phosphoribosyltransferase: upp (KJS93_13105); pyrimidine operon attenuation protein / uracil phosphoribosyltransferase: KJS93_06230, pyrR (KJS93_08760).
  UMP => Uridine. UMP + H2O <=> Uridine + Orthophosphate (R00963, EC 3.1.3.5). Catalysed by 5'-nucleotidase: KJS93_21680; 5'/3'-nucleotidase: surE.
  Uridine <=> Uracil. Uridine + Orthophosphate <=> Uracil + alpha-D-Ribose 1-phosphate (R01876, EC 2.4.2.3). Catalysed by uridine phosphorylase: KJS93_05360.
  CMP => Cytidine. CMP + H2O <=> Cytidine + Orthophosphate (R00511, EC 3.1.3.5). Catalysed by 5'-nucleotidase: KJS93_21680; 5'/3'-nucleotidase: surE.
  CMP <=> CDP. ATP + CMP <=> ADP + CDP (R00512, EC 2.7.4.25). Catalysed by CMP/dCMP kinase: cmk (KJS93_09575).
  Cytidine => Uridine. Cytidine + H2O <=> Uridine + Ammonia (R01878, EC 3.5.4.5). Catalysed by cytidine deaminase: KJS93_06040.
  dUMP => Deoxyuridine. dUMP + H2O <=> Deoxyuridine + Orthophosphate (R02102, EC 3.1.3.5). Catalysed by 5'-nucleotidase: KJS93_21680; 5'/3'-nucleotidase: surE.
  Deoxyuridine => dUMP. ATP + Deoxyuridine <=> ADP + dUMP (R02099, EC 2.7.1.21). Catalysed by thymidine kinase: KJS93_10835.
  dCMP => Deoxycytidine. dCMP + H2O <=> Deoxycytidine + Orthophosphate (R01664, EC 3.1.3.5). Catalysed by 5'-nucleotidase: KJS93_21680; 5'/3'-nucleotidase: surE.
  Deoxycytidine => dCMP. ATP + Deoxycytidine <=> ADP + dCMP (R01666, EC 2.7.1.74). Catalysed by deoxyadenosine/deoxycytidine kinase: KJS93_11195.
  dCMP <=> dCDP. ATP + dCMP <=> ADP + dCDP (R01665, EC 2.7.4.25). Catalysed by CMP/dCMP kinase: cmk.
  Deoxycytidine => Deoxyuridine. Deoxycytidine + H2O <=> Deoxyuridine + Ammonia (R02485, EC 3.5.4.5). Catalysed by cytidine deaminase: KJS93_06040.
  dCTP => dUTP. dCTP + H2O <=> dUTP + Ammonia (R02325, EC 3.5.4.13). Catalysed by dCTP deaminase: dcd (KJS93_02240).
  dTMP => Thymidine. dTMP + H2O <=> Thymidine + Orthophosphate (R01569, EC 3.1.3.5). Catalysed by 5'-nucleotidase: KJS93_21680; 5'/3'-nucleotidase: surE.
  Thymidine => dTMP. ATP + Thymidine <=> ADP + dTMP (R01567, EC 2.7.1.21). Catalysed by thymidine kinase: KJS93_10835.
  dTTP => dTMP. dTTP + H2O <=> dTMP + Diphosphate (R11323, EC 3.6.1.-). Catalysed by nucleoside triphosphate pyrophosphatase: KJS93_06285.
  Adenosine <=> Adenine. Adenosine + Orthophosphate <=> Adenine + alpha-D-Ribose 1-phosphate (R01561, EC 2.4.2.1). Catalysed by purine-nucleoside phosphorylase: KJS93_04295.
  Xanthine => Xanthosine 5'-phosphate. Xanthosine 5'-phosphate + Diphosphate <=> Xanthine + 5-Phospho-alpha-D-ribose 1-diphosphate (R02142, EC 2.4.2.8). Catalysed by hypoxanthine phosphoribosyltransferase: hpt.
  Xanthosine 5'-phosphate => Xanthosine. Xanthosine 5'-phosphate + H2O <=> Xanthosine + Orthophosphate (R02719, EC 3.1.3.5). Catalysed by 5'-nucleotidase: KJS93_21680; 5'/3'-nucleotidase: surE.
  Xanthosine <=> Xanthine. Xanthosine + Orthophosphate <=> Xanthine + alpha-D-Ribose 1-phosphate (R02297, EC 2.4.2.1). Catalysed by purine-nucleoside phosphorylase: KJS93_04295.
  UTP => UMP. UTP + H2O <=> UMP + Diphosphate (R00662, EC 3.6.1.-). Catalysed by nucleoside triphosphate pyrophosphatase: KJS93_06285.
  CTP => CMP. CTP + H2O <=> CMP + Diphosphate (R00515, EC 3.6.1.-). Catalysed by nucleoside triphosphate pyrophosphatase: KJS93_06285.
  XTP => Xanthosine 5'-phosphate. XTP + H2O <=> Xanthosine 5'-phosphate + Diphosphate (R02720, EC 3.6.1.66). Catalysed by XTP/dITP diphosphohydrolase: rdgB (KJS93_09475).
  dIDP <=> dITP. ATP + dIDP <=> ADP + dITP (R03530, EC 2.7.4.6). Catalysed by nucleoside-diphosphate kinase: KJS93_06590.
  dITP => 2'-Deoxyinosine 5'-phosphate. dITP + H2O <=> 2'-Deoxyinosine 5'-phosphate + Diphosphate (R03531, EC 3.6.1.66). Catalysed by XTP/dITP diphosphohydrolase: rdgB.
  2'-Deoxyinosine 5'-phosphate => Deoxyinosine. 2'-Deoxyinosine 5'-phosphate + H2O <=> Deoxyinosine + Orthophosphate (R12958, EC 3.1.3.5). Catalysed by 5'-nucleotidase: KJS93_21680; 5'/3'-nucleotidase: surE.
  Deoxyinosine <=> Hypoxanthine. Deoxyinosine + Orthophosphate <=> Hypoxanthine + 2-Deoxy-D-ribose 1-phosphate (R02748, EC 2.4.2.1). Catalysed by purine-nucleoside phosphorylase: KJS93_04295.
  IDP <=> ITP. ATP + IDP <=> ADP + ITP (R00722, EC 2.7.4.6). Catalysed by nucleoside-diphosphate kinase: KJS93_06590.
  dAMP <=> dADP. ATP + dAMP <=> ADP + dADP (R01547, EC 2.7.4.3). Catalysed by adenylate kinase: KJS93_17400.
  dAMP => Deoxyadenosine. dAMP + H2O <=> Deoxyadenosine + Orthophosphate (R02088, EC 3.1.3.5). Catalysed by 5'-nucleotidase: KJS93_21680; 5'/3'-nucleotidase: surE.
  Deoxyadenosine => dAMP. ATP + Deoxyadenosine <=> ADP + dAMP (R02089, EC 2.7.1.76). Catalysed by deoxyadenosine/deoxycytidine kinase: KJS93_11195.
  Deoxyadenosine => Deoxyinosine. Deoxyadenosine + H2O <=> Deoxyinosine + Ammonia (R02556, EC 3.5.4.4). Catalysed by adenosine deaminase: add.
  Deoxyadenosine <=> Adenine. Deoxyadenosine + Orthophosphate <=> Adenine + 2-Deoxy-D-ribose 1-phosphate (R02557, EC 2.4.2.1). Catalysed by purine-nucleoside phosphorylase: KJS93_04295.

Name of this pathway: Nucleotide metabolism - Flavihumibacter fluvii
KEGG pathway flc01232
Class: Pathway map

Modules complete in this genome:
  Adenine ribonucleotide biosynthesis, IMP => ADP,ATP (M00049)
  Guanine ribonucleotide biosynthesis, IMP => GDP,GTP (M00050)
  Pyrimidine ribonucleotide biosynthesis, UMP => UDP/UTP,CDP/CTP (M00052)
  Deoxyribonucleotide biosynthesis, ADP/GDP/CDP/UDP => dATP/dGTP/dCTP/dUTP (M00053)
